One subsystem of 76123.5 (emmamglass/PATHGENN), a genome-scale metabolic model of Hoylesella enoeca: 6 reactions and 8 genes.
The model file names no subsystems; reactions are grouped by the subsystem or pathway that their identifiers have in BiGG, VMH, KEGG or MetaCyc, so a group may be only a fragment of its pathway.
Gene identifiers with a prefix, such as hmo:HM1_1592, appear to be sequence matches in KEGG and can belong to other species.

1. Udp-N-Acetylmuramoyl-L-Alanyl-D-Glutamyl-L-Lysine:Alanyl-D-Alanine Ligase (Adp-Forming), EC 6.3.2.10
   UDP-N-acetylmuramoyl-L-alanyl-D-glutamyl-L-lysine + ATP + Ala-Ala <=> UDP-N-acetylmuramoyl-L-alanyl-D-glutamyl-L-lysyl-D-alanyl-D-alanine + ADP + Phosphate + H+  (cytosol)
   Genes: hmo:HM1_1592 or net:Neut_0908 or peo:AS203_10030

2. Undecaprenyl-diphosphate phosphohydrolase, EC 3.6.1.27
   Bactoprenyl diphosphate + H2O => Phosphate + 2 H+ + Undecaprenylphosphate  (cytosol)
   Genes: peo:AS203_09285 or peo:AS203_07885

3. Udpmurac(Oyl-L-Ala-D-Gamma-Glu-L-Lys-D-Ala-D-Ala):Undecaprenyl-Phosphate Phospho-N-Acetylmuramoyl-Pentapeptide-Transferase, EC 2.7.8.13
   Undecaprenylphosphate + UDPMurAc(oyl-L-Ala-D-gamma-Glu-L-Lys-D-Ala-D-Ala) <=> MurAc(oyl-L-Ala-D-gamma-Glu-L-Lys-D-Ala-D-Ala)-diphospho- undecaprenol + UMP  (cytosol)
   Genes: peo:AS203_00445

4. Udp-N-Acetylmuramoyl-L-Alanyl-Gamma-D-Glutamyl-Meso-2,6-Diaminopimeloyl-D-Alanyl-D-Alanine:Undecaprenyl-Phosphate Phospho-N-Acetylmuramoyl-Pentapeptide-Transferase, EC 2.7.8.13
   UDP-N-acetylmuramoyl-L-alanyl-D-glutamyl-6-carboxy-L-lysyl-D-alanyl- D-alanine + Undecaprenylphosphate <=> Undecaprenyl-diphospho-N-acetylmuramoyl-L-alanyl-D-glutamyl-meso-2-6-diaminopimeloyl-D-alanyl-D-alanine + UMP  (cytosol)
   Genes: peo:AS203_00445

5. Udp-N-Acetyl-D-Glucosamine:Undecaprenyl-Diphospho-N-Acetylmuramoyl-L-Alanyl-Gamma-D-Glutamyl-Meso-2,6-Diaminopimeloyl-D-Alanyl-D-Alanine 4-Beta-N-Acetylglucosaminlytransferase, EC 2.4.1.227
   UDP-N-acetylglucosamine + Undecaprenyl-diphospho-N-acetylmuramoyl-L-alanyl-D-glutamyl-meso-2-6-diaminopimeloyl-D-alanyl-D-alanine <=> Undecaprenyl-diphospho-N-acetylmuramoyl--N-acetylglucosamine-L-ala-D-glu-meso-2-6-diaminopimeloyl-D-ala-D-ala + UDP  (cytosol)
   Genes: peo:AS203_00500 or lxy:O159_16300

6. Udp-N-Acetyl-D-Glucosamine:N-Acetyl-Alpha-D-Muramyl(Oyl-L-Ala-Gamma-D-Glu-L-Lys-D-Ala-D-Ala)-Diphosphoundecaprenol 4-Beta-N-Acetylglucosaminlytransferase, EC 2.4.1.227
   UDP-N-acetylglucosamine + MurAc(oyl-L-Ala-D-gamma-Glu-L-Lys-D-Ala-D-Ala)-diphospho- undecaprenol <=> Undecaprenyl-diphospho-N-acetylmuramoyl-(N-acetylglucosamine)-L-alanyl-gamma-D-glutamyl-L-lysyl-D-alanyl-D-alanine + UDP  (cytosol)
   Genes: peo:AS203_00500 or lxy:O159_16300

Genes: peo:AS203_00445, peo:AS203_00500, lxy:O159_16300, hmo:HM1_1592, net:Neut_0908, peo:AS203_10030, peo:AS203_09285, peo:AS203_07885

Subsystem: Peptidoglycan biosynthesis